Starch and sucrose metabolism in Abiotrophia defectiva ATCC 49176
Subsystem of Abiotrophia defectiva ATCC 49176 (cgj-tang/MAMBO_MCMC_run), a genome-scale metabolic model of Abiotrophia defectiva ATCC 49176. It holds 10 reactions and 8 genes.
The model file names no subsystems; reactions are grouped by the subsystem or pathway that their identifiers have in BiGG, VMH, KEGG or MetaCyc, so a group may be only a fragment of its pathway.

- cellobiose + H2O -> 2 D-glucose in the cytosol. 1,4-beta-D-Glucan glucohydrolase (EC 3.2.1.21), encoded by 592010.4.peg.2191 [g108] or 592010.4.peg.2893 [g109] or 592010.4.peg.2051 [g110].
- H2O + alpha-Methyl-D-glucoside <-> D-glucose + methanol in the cytosol. beta-glucosidase (methyl-alpha-D-glucoside) (EC 3.2.1.21), encoded by 592010.4.peg.2191 [g108] or 592010.4.peg.2893 [g109] or 592010.4.peg.2051 [g110].
- H2O + beta-Methylglucoside <-> D-glucose + methanol in the cytosol. beta-glucosidase (EC 3.2.1.21), encoded by 592010.4.peg.2191 [g108] or 592010.4.peg.2893 [g109] or 592010.4.peg.2051 [g110].
- Maltose + phosphate <-> beta D-Glucose 1-phosphate + D-glucose in the cytosol. Maltose phosphorylase (EC 2.4.1.8), encoded by 592010.4.peg.701 [g335] and 592010.4.peg.701 [g335].
- phosphate + Trehalose <-> beta D-Glucose 1-phosphate + D-glucose in the cytosol. alpha,alpha-Trehalose:orthophosphate beta-D-glucosyltransferase (EC 2.4.1.64), encoded by 592010.4.peg.701 [g335] and 592010.4.peg.701 [g335].
- cellobiose + H2O <-> 2 beta D-glucose in the cytosol. 1,4-beta-D-Glucan glucohydrolase, reversible (EC 3.2.1.21), encoded by 592010.4.peg.2191 [g108] or 592010.4.peg.2893 [g109] or 592010.4.peg.2051 [g110].
- Dextrin + 5 H2O -> 6 D-glucose in the cytosol. Maltodextrin glucosidase (dextrin) (EC 3.2.1.20), encoded by 592010.4.peg.153 [g150].
- Glycogen + H+ + phosphate <-> D-Glucose 1-phosphate + glycogen(n-1) in the cytosol. Glycogen phosphorylase (EC 2.4.1.1), encoded by 592010.4.peg.1321 [g240] or 592010.4.peg.1163 [g241].
- H2O + Isomaltose, Brachiose -> 2 D-glucose in the cytosol. Isomaltose 6-alpha-D-glucanohydrolase (EC 3.2.1.10), encoded by 592010.4.peg.153 [g150].
- H2O + Maltose -> 2 D-glucose in the cytosol. alpha-glucosidase (EC 3.2.1.20), encoded by 592010.4.peg.153 [g150] or 592010.4.peg.2843 [g312].